Phosphatidylcholine/Phosphatidylethanolamine Biosynthesis PC(14:0/20:4(5Z,8Z,11Z,14Z)) | PE(14:0/20:4(5Z,8Z,11Z,14Z)) (SMP0100136, PW101163)

Organism: Caenorhabditis elegans
Category: Metabolite Pathway / Metabolic

Summary
Phosphatidylcholines (PC) are a class of phospholipids that incorporate a phosphocholine headgroup into a diacylglycerol backbone. They are the most abundant phospholipid in eukaryotic cell membranes and has both structural and signalling roles. In eukaryotes, there exist two phosphatidylcholine biosynthesis pathways: the Kennedy pathway and the methylation pathway. The Kennedy pathway begins with the direct phosphorylation of free choline into phosphocholine followed by conversion into CDP-choline and subsequently phosphatidylcholine. It is the major synthesis route in animals. In the visualization, all enzymes that are dark green in colour are membrane-localized. The first reaction of the Kennedy pathway involves the cytosol-localized enzyme choline/ethanolamine kinase catalyzing the conversion of choline into phosphocholine. Second, choline-phosphate cytidylyltransferase, localized to the endoplasmic reticulum membrane, catalyzes the conversion of phosphocholine to CDP-choline. Last, choline/ethanolaminephosphotransferase catalyzes phosphatidylcholine biosynthesis from CDP-choline. It requires either magnesium or manganese ions as cofactors. A parallel Kennedy pathway forms phosphatidylethanolamine from ethanolamine. Phosphatidylethanolamines (PE) are a class of phospholipids that incorporate a phosphoric acid headgroup into a diacylglycerol backbone. They are the second most abundant phospholipid in eukaryotic cell membranes, and contrary to phosphatidylcholine, they are concentrated with phosphatidylserine in the cell membrane's inner leaflet. Phosphatidylethanolamine is also synthesized from phosphatidylserine at the mitochondrial inner membrane by phosphatidylserine decarboxylase. Phosphatidylserine, itself, is synthesized using a base-exchange reaction with phosphatidylcholine. This reaction is catalyzed by phosphatidylserine synthase which is located in the endoplasmic reticulum membrane.

Proteins
PhosphatidylSerine SYnthase (pssy-1, Q09643); Phosphocholine CYtidylylTransferase (pcyt-2.1, X5LPX5); Putative choline-phosphate cytidylyltransferase (pcyt-1, P49583); Phosphatidylserine decarboxylase proenzyme, mitochondrial (psd-1, Q10949); Choline/EthanolaminePhosphoTransferase (cept-1, G5EC09); Putative choline kinase B3 (ckb-3, P46560)

Metabolites
Adenosine diphosphate; Adenosine triphosphate; CDP-Choline; CDP-Ethanolamine; Carbon dioxide; Choline; Cytidine monophosphate; Cytidine triphosphate; DG(14:0/20:4(5Z,8Z,11Z,14Z)/0:0); Ethanolamine; Hydrogen Ion; L-Serine; O-Phosphoethanolamine; PC(14:0/20:4(5Z,8Z,11Z,14Z)); PE(14:0/20:4(5Z,8Z,11Z,14Z)); PS(14:0/20:4(5Z,8Z,11Z,14Z)); Phosphorylcholine; Pyrophosphate

Reactions
1. Ethanolamine + Adenosine triphosphate => Adenosine diphosphate + Hydrogen Ion + O-Phosphoethanolamine; enzyme: Putative choline kinase B3 (ckb-3); EC 2.7.1.82
2. Cytidine triphosphate + O-Phosphoethanolamine => CDP-Ethanolamine + Pyrophosphate; enzyme: Phosphocholine CYtidylylTransferase (pcyt-2.1); EC 2.7.7.14
3. CDP-Ethanolamine + DG(14:0/20:4(5Z,8Z,11Z,14Z)/0:0) => Cytidine monophosphate + PE(14:0/20:4(5Z,8Z,11Z,14Z)); enzyme: Choline/EthanolaminePhosphoTransferase (cept-1)
4. Transport: PE(14:0/20:4(5Z,8Z,11Z,14Z)) [Endoplasmic Reticulum Membrane] => PE(14:0/20:4(5Z,8Z,11Z,14Z)) [Mitochondrial Inner Membrane]
5. Transport: PS(14:0/20:4(5Z,8Z,11Z,14Z)) [Endoplasmic Reticulum Membrane] => PS(14:0/20:4(5Z,8Z,11Z,14Z)) [Mitochondrial Inner Membrane]
6. PS(14:0/20:4(5Z,8Z,11Z,14Z)) => PE(14:0/20:4(5Z,8Z,11Z,14Z)) + Carbon dioxide; enzyme: Phosphatidylserine decarboxylase proenzyme, mitochondrial (psd-1)
7. Choline + Adenosine triphosphate => Adenosine diphosphate + Phosphorylcholine; enzyme: Putative choline kinase B3 (ckb-3)
8. Cytidine triphosphate + Phosphorylcholine => CDP-Choline + Pyrophosphate; enzyme: Putative choline-phosphate cytidylyltransferase (pcyt-1); EC 2.7.7.15
9. DG(14:0/20:4(5Z,8Z,11Z,14Z)/0:0) + CDP-Choline => Cytidine monophosphate + Hydrogen Ion + PC(14:0/20:4(5Z,8Z,11Z,14Z)); enzyme: Choline/EthanolaminePhosphoTransferase (cept-1)
10. L-Serine + PC(14:0/20:4(5Z,8Z,11Z,14Z)) => Choline + PS(14:0/20:4(5Z,8Z,11Z,14Z)); enzyme: PhosphatidylSerine SYnthase (pssy-1); EC 2.7.8.-

References
PMID 28978773, PMID 26121959, PMID 9851916, PMID 12758145